NT5003 (franciscozorrilla/melanie_screen_GEMs): Valine, leucine and isoleucine degradation
Organism: an organism or community that the file does not name
3 reactions and 4 genes.
The model file names no subsystems; reactions are grouped by the subsystem or pathway that their identifiers have in BiGG, VMH, KEGG or MetaCyc, so a group may be only a fragment of its pathway.

reaction | equation | compartment | EC | gene rule | PMID
OIVD1r: 2-oxoisovalerate dehydrogenase (acylating; 4-methyl-2-oxopentaoate) | 4-Methyl-2-oxopentanoate + CoA + NAD+ -> CO2 + NADH + Isovaleryl-CoA | cytosol | 1.2.1.25 | NZ_CP069563_1_1430 or NZ_CP069563_1_2748 or (NZ_CP069563_1_1430 and NZ_CP069563_1_1431) or (NZ_CP069563_1_1430 and NZ_CP069563_1_1431 and NZ_CP069563_1_1433) | -
OIVD2: 2-oxoisovalerate dehydrogenase (acylating; 3-methyl-2-oxobutanoate) | 3-Methyl-2-oxobutanoate + CoA + NAD+ -> CO2 + NADH + Isobutyryl-CoA | cytosol | 1.2.1.25 | NZ_CP069563_1_1430 or NZ_CP069563_1_2748 or (NZ_CP069563_1_1430 and NZ_CP069563_1_1431) or (NZ_CP069563_1_1430 and NZ_CP069563_1_1431 and NZ_CP069563_1_1433) | -
OIVD3: 2-oxoisovalerate dehydrogenase (acylating; 3-methyl-2-oxopentanoate) | (S)-3-Methyl-2-oxopentanoate + CoA + NAD+ -> CO2 + NADH + 2-Methylbutanoyl-CoA | cytosol | 1.2.1.25 | NZ_CP069563_1_1430 or NZ_CP069563_1_2748 or (NZ_CP069563_1_1430 and NZ_CP069563_1_1431) or (NZ_CP069563_1_1430 and NZ_CP069563_1_1431 and NZ_CP069563_1_1433) | -